One subsystem of B_fragilis_NCTC9343 (cumbof/muODE), a genome-scale metabolic model of an organism or community that the file does not name: 3 reactions and 2 genes.

reaction | equation | compartment | EC | gene rule | PMID
4-amino-2-methyl-5-phosphomethylpyrimidine synthetase | H2O + NAD + AIR -> 4 H+ + NADH + 2 Formate + 4-Amino-5-phosphomethyl-2-methylpyrimidine | cytosol | 4.1.99.17 | NC_003228_3_2492 | -
ATP:4-amino-2-methyl-5-phosphomethylpyrimidine phosphotransferase | H+ + ATP + 4-Amino-5-phosphomethyl-2-methylpyrimidine <-> ADP + 4-Amino-2-methyl-5-diphosphomethylpyrimidine | cytosol | 2.7.4.7 | NC_003228_3_2275 | -
thiC (gene name) | S-Adenosyl-L-methionine + AIR -> 2 H+ + L-Methionine + Formate + 4-Amino-5-phosphomethyl-2-methylpyrimidine + 5'-Deoxyadenosine + CO | cytosol | 4.1.99.17 | NC_003228_3_2492 | -

Genes: NC_003228_3_2275, NC_003228_3_2492

Subsystem: 4-amino-2-methyl-5-diphosphomethylpyrimidine biosynthesis